# De Novo Triacylglycerol Biosynthesis TG(18:2(9Z,12Z)/18:3(9Z,12Z,15Z)/20:0) (SMP0090694, PW091714)

Organism: Rattus norvegicus
Category: Metabolic

## Summary
A triglyceride (TG, triacylglycerol, TAG, or triacylglyceride) is an ester derived from glycerol and three fatty acids. Triglycerides are the main constituents of body fat in humans and other animals, as well as vegetable fat. They are also present in the blood to enable the bidirectional transference of adipose fat and blood glucose from the liver, and are a major component of human skin oils (Wikipedia). De novo biosynthesis of triglycerides is also known as the phosphatidic acid pathway, and it is mainly associated with the liver and adipose tissue. All membrane-localized enzymes are coloured dark green in the image. First, dihydroxyacetone phosphate (or glycerone phosphate) from glycolysis is used by the cytosolic enzyme glycerol-3-phosphate dehydrogenase [NAD(+)] to synthesize sn-glycerol 3-phosphate. Second, the mitochondrial outer membrane enzyme glycerol-3-phosphate acyltransferase esterifies an acyl-group to the sn-1 position of sn-glycerol 3-phosphate to form 1-acyl-sn-glycerol 3-phosphate (lysophosphatidic acid or LPA). The next three steps are localized to the endoplasmic reticulum membrane. The enzyme 1-acyl-sn-glycerol-3-phosphate acyltransferase converts LPA into phosphatidic acid (1,2-diacyl-sn-glycerol 3-phosphate) by esterifying an acyl-group to the sn-2 position of the glycerol backbone. Next, magnesium-dependent phosphatidate phosphatase catalyzes the conversion of phosphatidic acid into diacylglycerol. Last, the enzyme diacylglycerol O-acyltransferase synthesizes triacylglycerol from diacylglycerol and a fatty acyl-CoA.

## Proteins
Glycerol-3-phosphate dehydrogenase [NAD(+)] (Gpd1l, D3ZAP9); Glycerol-3-phosphate acyltransferase 2, mitochondrial (Gpat2, D3ZI76); 1-acylglycerol-3-phosphate O-acyltransferase 1; Lipin 2; Diacylglycerol O-acyltransferase 1 (Dgat1, Q9ERM3)

## Metabolites
Coenzyme A; DG(18:2(9Z,12Z)/18:3(9Z,12Z,15Z)/0:0); Dihydroxyacetone phosphate; Eicosanoyl-CoA; Glycerol 3-phosphate; Hydrogen Ion; LPA(18:2(9Z,12Z)/0:0); Linoleoyl-CoA; NAD; NADH; PA(18:2(9Z,12Z)/18:3(9Z,12Z,15Z)); Phosphate; TG(18:2(9Z,12Z)/18:3(9Z,12Z,15Z)/20:0); Water; alpha-Linolenoyl-CoA

## Steps
1. NADH + Dihydroxyacetone phosphate + Hydrogen Ion => NAD + Glycerol 3-phosphate; enzyme: Glycerol-3-phosphate dehydrogenase [NAD(+)], cytoplasmic (Gpd1l)
2. Linoleoyl-CoA + Glycerol 3-phosphate => Coenzyme A + LPA(18:2(9Z,12Z)/0:0); enzyme: Glycerol-3-phosphate acyltransferase 2, mitochondrial (Gpat2)
3. Transport: LPA(18:2(9Z,12Z)/0:0) [Mitochondrial Outer Membrane] => LPA(18:2(9Z,12Z)/0:0) [Endoplasmic Reticulum Membrane]
4. alpha-Linolenoyl-CoA + LPA(18:2(9Z,12Z)/0:0) => Coenzyme A + PA(18:2(9Z,12Z)/18:3(9Z,12Z,15Z)); enzyme: 1-acylglycerol-3-phosphate O-acyltransferase 1
5. PA(18:2(9Z,12Z)/18:3(9Z,12Z,15Z)) + Water => DG(18:2(9Z,12Z)/18:3(9Z,12Z,15Z)/0:0) + Phosphate; enzyme: Lipin 2
6. Eicosanoyl-CoA + DG(18:2(9Z,12Z)/18:3(9Z,12Z,15Z)/0:0) => Coenzyme A + TG(18:2(9Z,12Z)/18:3(9Z,12Z,15Z)/20:0); enzyme: Diacylglycerol O-acyltransferase (Dgat1)

## Linked pathways
Glycolysis via Dihydroxyacetone phosphate